MetaCyc:L-histidine biosynthesis in an organism or community that the file does not name
Subsystem of Model Exported from COBRA Toolbox (emilpaulitz/PCM), a genome-scale metabolic model of an organism or community that the file does not name. It holds 15 reactions and 8 genes.

- Diphosphate, Pyrophosphate + 1-(5-Phospho-D-ribosyl)-ATP + 3.83395 prot_G00218 → Adenosine 5-triphosphate + 6 H+, proton + 5-Phosphoribosyl 1-pyrophosphate in the chloroplast. 1-(5-phospho-D-ribosyl)-ATP:diphosphate phospho-alpha-D-ribosyl-transferase (EC 2.4.2.17), encoded by ATJea_1G18620.
- Adenosine 5-triphosphate + 6 H+, proton + 5-Phosphoribosyl 1-pyrophosphate + 3.83395 prot_G00218 → Diphosphate, Pyrophosphate + 1-(5-Phospho-D-ribosyl)-ATP in the chloroplast. 1-(5-phospho-D-ribosyl)-ATP:diphosphate phospho-alpha-D-ribosyl-transferase (reversible) (EC 2.4.2.17), encoded by ATJea_1G18620.
- Diphosphate, Pyrophosphate + 1-(5-Phospho-D-ribosyl)-ATP + 3.81934 prot_G00072 → Adenosine 5-triphosphate + 6 H+, proton + 5-Phosphoribosyl 1-pyrophosphate in the chloroplast. 1-(5-phospho-D-ribosyl)-ATP:diphosphate phospho-alpha-D-ribosyl-transferase (EC 2.4.2.17), encoded by ATJea_1G52390.
- Adenosine 5-triphosphate + 6 H+, proton + 5-Phosphoribosyl 1-pyrophosphate + 3.81934 prot_G00072 → Diphosphate, Pyrophosphate + 1-(5-Phospho-D-ribosyl)-ATP in the chloroplast. 1-(5-phospho-D-ribosyl)-ATP:diphosphate phospho-alpha-D-ribosyl-transferase (reversible) (EC 2.4.2.17), encoded by ATJea_1G52390.
- H2O, water + 1-(5-Phospho-D-ribosyl)-ATP + 0.0140483 prot_G00002 → Diphosphate, Pyrophosphate + 3 H+, proton + Phosphoribosyl-AMP in the chloroplast. Phosphoribosyl-ATP pyrophosphohydrolase (EC 3.6.1.31), encoded by ATJea_1G38420.
- alpha-Ketoglutarate, 2-Oxoglutarate + H+, proton + L-Histidinol phosphate + 0.024629 prot_G00065 → Glutamate + 3-(Imidazol-4-yl)-2-oxopropyl phosphate in the chloroplast. 5-Amino-2-oxopentanoate:2-oxoglutarate aminotransferase (EC 2.6.1.9), encoded by ATJea_1G64350.
- Glutamate + 3-(Imidazol-4-yl)-2-oxopropyl phosphate + 0.0033845 prot_G00065 → alpha-Ketoglutarate, 2-Oxoglutarate + H+, proton + L-Histidinol phosphate in the chloroplast. 5-Amino-2-oxopentanoate:2-oxoglutarate aminotransferase (reversible) (EC 2.6.1.9), encoded by ATJea_1G64350.
- alpha-Ketoglutarate, 2-Oxoglutarate + H+, proton + L-Histidinol phosphate + 0.0254903 prot_G01131 → Glutamate + 3-(Imidazol-4-yl)-2-oxopropyl phosphate in the chloroplast. 5-Amino-2-oxopentanoate:2-oxoglutarate aminotransferase (EC 2.6.1.9), encoded by ATJea_4G27530.
- Glutamate + 3-(Imidazol-4-yl)-2-oxopropyl phosphate + 0.00350287 prot_G01131 → alpha-Ketoglutarate, 2-Oxoglutarate + H+, proton + L-Histidinol phosphate in the chloroplast. 5-Amino-2-oxopentanoate:2-oxoglutarate aminotransferase (reversible) (EC 2.6.1.9), encoded by ATJea_4G27530.
- H2O, water + L-Histidinol phosphate + 0.448082 prot_standard → Orthophosphate + 2 H+, proton + L-histidinol in the chloroplast. L-histidinol-phosphate phosphohydrolase (EC 3.1.3.15), no gene assigned.
- H2O, water + Phosphoribosyl-AMP + 0.745932 prot_G00002 → 5-(5-Phospho-D-ribosylaminoformimino)-1-(5-phosphoribosyl)-imidazole-4-carboxamide in the chloroplast. 1-(5-phospho-D-ribosyl)-AMP 1,6-hydrolase (EC 3.5.4.19), encoded by ATJea_1G38420.
- 5-(5-Phospho-D-ribosylaminoformimino)-1-(5-phosphoribosyl)-imidazole-4-carboxamide + 0.448082 prot_standard → N-(5'-Phospho-D-1'-ribulosylformimino)-5-amino-1-(5''-phospho-D-ribosyl)-4-imidazolecarboxamide in the chloroplast. N-(5'-phospho-D-ribosylformimino)-5-amino-1- (5''-phospho-D-ribosyl)-4-imidazolecarboxamide ketol-isomerase; (EC 5.3.1.16), no gene assigned.
- Glutamine + N-(5'-Phospho-D-1'-ribulosylformimino)-5-amino-1-(5''-phospho-D-ribosyl)-4-imidazolecarboxamide + 1.81741 prot_G00967 → Glutamate + 3 H+, proton + D-erythro-1-(Imidazol-4-yl)glycerol 3-phosphate + 5-amino-1-(5-phospho-D-ribosyl)imidazole-4-carboxamide in the chloroplast. 5-[(5-phospho-1-deoxy-D-ribulos-1-ylamino)methylideneamino]-1-(5-phospho-beta-D-ribosyl)imidazole-4-carboxamide D-erythro-1-(imidazol-4-yl)glycerol 3-phosphate-lyase (L-glutamine-hydrolysing; 5-amino-1-(5-phospho-beta-D-ribosyl)imidazole-4-carboxamide-forming) (EC 4.3.2.10), encoded by ATJea_4G33780.
- D-erythro-1-(Imidazol-4-yl)glycerol 3-phosphate + 0.00811194 prot_G00693 → H2O, water + 3-(Imidazol-4-yl)-2-oxopropyl phosphate in the chloroplast. D-erythro-1-(Imidazol-4-yl)glycerol 3-phosphate hydro-lyase (EC 4.2.1.19), encoded by ATJea_3G31620.
- D-erythro-1-(Imidazol-4-yl)glycerol 3-phosphate + 0.00679944 prot_G01160 → H2O, water + 3-(Imidazol-4-yl)-2-oxopropyl phosphate in the chloroplast. D-erythro-1-(Imidazol-4-yl)glycerol 3-phosphate hydro-lyase (EC 4.2.1.19), encoded by ATJea_4G21880.

Genes: ATJea_1G18620, ATJea_1G52390, ATJea_1G64350, ATJea_4G27530, ATJea_3G31620, ATJea_4G21880, ATJea_1G38420, ATJea_4G33780